One subsystem of Prokaryote_Universal (emmamglass/reconstructor), a genome-scale metabolic model of an organism or community that the file does not name: 11 reactions.
The model file names no subsystems; reactions are grouped by the subsystem or pathway that their identifiers have in BiGG, VMH, KEGG or MetaCyc, so a group may be only a fragment of its pathway.

reaction | equation | compartment | EC | gene rule | PMID
rxn42454_c | H2O + GSH + Methacrylyl-CoA -> CoA + H+ + 2-(glutathion-S-yl)-2-carboxypropane | cytosol | - | - | -
rxn44962_c | H2O + 2-(glutathion-S-yl)-propene <-> Glycine + gamma-L-glutamyl-[(S)-allyl]-L-cysteine | cytosol | - | - | -
rxn44425_c | H2O + gamma-L-glutamyl-[(S)-allyl]-L-cysteine <-> L-Glutamate + S-Allyl-L-cysteine | cytosol | - | - | -
RXN-8905 | H2O + O2 + S-Allyl-L-cysteine <-> H2O2 + Alliin | cytosol | 1.1.3.-, 1.8.3.- | - | -
RXN-8898 | Alliin <-> Dehydroalanine + 2-propenesulfenic acid | cytosol | 4.4.1.4 | - | -
2-Aminoacrylate aminohydrolase | H2O + Dehydroalanine -> NH3 + Pyruvate | cytosol | 4.3.1.17 | - | -
RXN-8900 | 2 2-propenesulfenic acid <-> H2O + Allicin | cytosol | - | - | -
RXN-8901 | Allicin <-> 2-propenesulfenic acid + prop-2-enethial | cytosol | - | - | -
RXN-8902 | 4 prop-2-enethial <-> 2-vinyl-[4H]-1,3-dithin + 3-vinyl-[4H]-1,2-dithin | cytosol | - | - | -
rxn41302_c | 2 prop-2-enethial <-> 2-vinyl-[4H]-1,3-dithin | cytosol | - | - | -
rxn48408_c | 2 prop-2-enethial <-> 3-vinyl-[4H]-1,2-dithin | cytosol | - | - | -

Subsystem: alliin metabolism